Gut microbiome atlas model msp_0020: Reactions with no subsystem (part 1 of 3)
Organism: [Clostridium] clostridioforme 1 (metagenomic species pangenome msp_0020)
584 reactions.

- Cyclobutadipyrimidine <=> 2 H+ + 2 Pyrimidine 5'-deoxynucleotide in the cytosol. Cyclobutadipyrimidine (in DNA) pyrimidine-lyase (EC 4.1.99.3), no gene assigned.
- 2 Melitose <=> Sucrose + 1F-alpha-D-Galactosylraffinose in the cytosol. Raffinose:raffinose alpha-D-galactosyltransferase (EC 2.4.1.166), no gene assigned.
- NADH + H2O2 + H+ => 2 H2O + NAD in the cytosol. NADH:hydrogen-peroxide oxidoreductase (EC 1.11.1.1), no gene assigned.
- NADH + H+ + CoA-disulfide => NAD + 2 CoA in the cytosol. CoA:NAD+ oxidoreductase (EC 1.8.1.14), no gene assigned.
- Phosphate + PPi => H2O + Triphosphate in the cytosol. Triphosphate phosphohydrolase (EC 3.6.1.25, 3.6.1.1), no gene assigned.
- ADP + H+ + Triphosphate => ATP + PPi in the cytosol. ATP:polyphosphate phosphotransferase (EC 2.7.4.1), no gene assigned.
- AMP + H+ + Triphosphate <=> ADP + PPi in the cytosol. adenylate kinase (Inorganic triphosphate) (EC 2.7.4.3), no gene assigned.
- NH3 + S-Inosyl-L-homocysteine => H2O + S-Adenosyl-homocysteine + H+ in the cytosol. S-Adenosyl-L-homocysteine aminohydrolase (EC 3.5.4.28), no gene assigned.
- 2 S-Adenosyl-L-methionine + 2 H+ + Uroporphyrin III <=> 2 S-Adenosyl-homocysteine + Sirohydrochlorin in the cytosol. S-Adenosyl-L-methionine:uroporphyrin-III C-methyltransferase (EC 2.1.1.107), no gene assigned.
- S-Adenosyl-L-methionine + Cobalt-precorrin 2 <=> S-Adenosyl-homocysteine + H+ + Cobalt-precorrin 3 in the cytosol. S-adenosyl-L-methionine:cobalt-factor-II C20-methyltransferase (EC 2.1.1.151), no gene assigned.
- 2 S-Adenosyl-L-methionine + Cobalt-precorrin 6B <=> CO2 + 2 S-Adenosyl-homocysteine + H+ + Cobalt-precorrin 8 in the cytosol. precorrin-6Y C5,15-methyltransferase (decarboxylating) (EC 2.1.1.132), no gene assigned.
- 2 S-Adenosyl-L-methionine + UroporphyrinogenIII <=> 2 S-Adenosyl-homocysteine + 4 H+ + Sirohydrochlorin in the cytosol. uroporphyrinogen methyltransferase (EC 2.1.1.107), no gene assigned.
- Fe2+ + Sirohydrochlorin <=> 2 H+ + Siroheme in the cytosol. sirohydrochlorin ferrochelatase, no gene assigned.
- 54.613 H2O + 59.98 ATP + 0.001787 NAD + 4.5e-05 NADH + 0.000335 NADPH + 0.000112 NADP + 0.000168 CoA + 0.01128 NH3 + 0.000223 FAD + 0.000223 Pyridoxal phosphate + 0.000223 S-Adenosyl-L-methionine + 0.000279 Acetyl-CoA + 0.2557 L-Glutamate + 0.000223 Heme + 0.003008 Mn2+ + 0.5953 Glycine + 0.003008 Zn2+ + 0.4991 L-Alanine + 0.2091 GTP + 0.3334 L-Lysine + 0.2342 L-Aspartate + 0.000223 GSH + 0.00376 Sulfate + 0.2874 L-Arginine + 0.1298 CTP + 0.2557 L-Glutamine + 0.2097 L-Serine + 0.000223 TPP + 0.003008 Cu2+ + 0.1493 L-Methionine + 0.1401 UTP + 0.004512 Ca2+ + 0.05523 L-Tryptophan + 0.18 L-Phenylalanine + 0.134 L-Tyrosine + 3.1e-05 Malonyl-CoA + 9.8e-05 Succinyl-CoA + 0.08899 L-Cysteine + 0.000223 Tetrahydrofolate + 0.004512 Cl- + 0.4378 L-Leucine + 0.02481 dATP + 0.03327 Putrescine + 0.0921 L-Histidine + 0.000223 5-10-Methylenetetrahydrofolate + 0.2148 L-Proline + 0.2342 L-Asparagine + 0.003008 Co2+ + 0.4119 L-Valine + 0.2465 L-Threonine + 0.000223 10-Formyltetrahydrofolate + 0.000223 Chorismate + 0.000223 Riboflavin + 0.02561 dGTP + 0.007519 Mg + 0.006744 Spermidine + 0.2823 L-Isoleucine + 0.000223 5-Methyltetrahydrofolate + 0.02561 dCTP + 0.02481 TTP + 0.000223 Siroheme + 5.5e-05 Bactoprenyl diphosphate + 0.006767 Fe2+ + 0.006767 fe3 + 0.001345 two linked disacharide tripeptide murein units (uncrosslinked, middle of chain) + 0.000605 two disacharide linked murein units, tripeptide crosslinked tetrapeptide (A2pm->D-ala) (middle of chain) + 0.005381 two linked disacharide tetrapeptide murein units (uncrosslinked, middle of chain) + 0.005448 two disacharide linked murein units, tetrapeptide corsslinked tetrapeptide (A2pm->D-ala) (middle of chain) + 0.000673 three disacharide linked murein units (tetrapeptide crosslinked tetrapeptide (A2pm->D-ala) & tetrapeptide corsslinked tetrapeptide (A2pm->D-ala)) (middle of chain) => 59.81 ADP + 58.8062 Phosphate + 0.7498 PPi + 59.81 H+ + Biomass in the cytosol. Biomass_Bacteria, no gene assigned.
- H2O + H+ + 2,3-Diaminopropionate => 2 NH3 + Pyruvate in the cytosol. 2,3-Diaminopropionate ammonia-lyase (EC 4.3.1.15), no gene assigned.
- H2O + Cystathionine <=> NH3 + Pyruvate + Homocysteine in the cytosol. Cystathionine L-homocysteine-lyase (deaminating) (EC 4.4.1.8), no gene assigned.
- TPP + ALCTT <=> Pyruvate + 2-Hydroxyethyl-ThPP in the cytosol. 2-Acetolactate pyruvate-lyase (carboxylating) (EC 2.2.1.6), no gene assigned.
- CoA + Pyruvate + Oxidizedferredoxin => CO2 + Acetyl-CoA + H+ + Reducedferredoxin in the cytosol. rxn05938 (EC 1.2.7.1), no gene assigned.
- Acetyl-CoA + Citrate <=> Acetate + (3S)-Citryl-CoA in the cytosol. Acetyl-CoA:citrate CoA-transferase (EC 2.8.3.10), no gene assigned.
- Selenocysteine + O-Acetylhomoserine <=> Acetate + H+ + Selenocystathionine in the cytosol. O-Acetylhomoserine succinate-lyase (adding cysteine) (EC 2.5.1.48), no gene assigned.
- Acetate + Acyl-CoA <=> Acetyl-CoA + Alkanate in the cytosol. Acyl-CoA:acetate CoA-transferase (EC 2.8.3.8), no gene assigned.
- Acetyl-CoA + Maltose => CoA + Acetyl-maltose in the cytosol. Acetyl-CoA:maltose O-acetyltransferase (EC 2.3.1.79), no gene assigned.
- Acetyl-CoA + Bekanamycin => CoA + H+ + N6'-Acetylkanamycin-B in the cytosol. Acetyl-CoA:kanamycin-B N6'-acetyltransferase (EC 2.3.1.82), no gene assigned.
- CoA + 2-Oxoglutarate + H+ + dTDP-4-acetamido-4,6-dideoxy-D-glucose <=> Acetyl-CoA + L-Glutamate + dTDP-4-oxo-6-deoxy-D-glucose in the cytosol. dTDP-4-acetamido-4,6-dideoxy-D-glucose:2-oxoglutarate (EC 2.6.1.33), no gene assigned.
- Acetyl-CoA + Chloramphenicol => CoA + Chloramphenicol 3-acetate in the cytosol. Acetyl-CoA:chloramphenicol O3-acetyltransferase (EC 2.3.1.28), no gene assigned.
- Acetyl-CoA + beta-D-Galactoside => CoA + 6-Acetyl-beta-D-galactoside in the cytosol. Acyl-CoA:beta-D-galactoside 6-acetyltransferase (EC 2.3.1.18), no gene assigned.
- Acetyl-CoA + Carboxybiotin-carboxyl-carrier protein => Malonyl-CoA + Holo-[carboxylase] in the cytosol. Acetyl-CoA:carbon-dioxide ligase (ADP-forming) (EC 6.4.1.2), no gene assigned.
- ATP + H2CO3 + Holo-[carboxylase] <=> ADP + Phosphate + H+ + Carboxybiotin-carboxyl-carrier protein in the cytosol. biotin-carboxyl-carrier-protein:carbon-dioxide ligase (ADP-forming) (EC 6.3.4.14), no gene assigned.
- Acetyl-CoA + D-Glucose => CoA + 6-Acetyl-D-glucose in the cytosol. D-glucose O-acetyltransferase (EC 2.3.1.79), no gene assigned.
- Acetyl-CoA + Hexanoate <=> Acetate + Hexanoyl-CoA in the cytosol. Acetyl-CoA:hexanoate-CoA transferase (EC 2.8.3.8), no gene assigned.
- ATP + Acetate + H+ + Citrate (pro-3S)-lyase (thiol form) <=> PPi + AMP + Citrate (pro-3S)-lyase (acetyl form) in the cytosol. Acetate:citrate-(pro-3S)-lyase(thiol-form) ligase (AMP-forming) (EC 6.2.1.22), no gene assigned.
- Acetyl-CoA + Spermidine => CoA + H+ + N8-Acetylspermidine in the cytosol. Spermidine acetyltransferase (N8) (EC 2.3.1.57), no gene assigned.
- 2 Acetyl-CoA + Spermine => 2 CoA + 2 H+ + N1,N12-Diacetylspermine in the cytosol. Spermidine acetyltransferase (spermine) (EC 2.3.1.57), no gene assigned.
- Acetyl-CoA + Phosphinothricin <=> CoA + N-Acetylphinothricin in the cytosol. acetyl-CoA:phosphinothricin N-acetyltransferase (EC 2.3.1.183), no gene assigned.
- ATP + L-Glutamate + 10-Formyltetrahydrofolate => ADP + Phosphate + H+ + 10-Formyl-THF-L-glutamate in the cytosol. 10-Formyltetrahydrofolate:L-glutamate ligase (ADP-forming) (EC 6.3.2.12, 6.3.2.17), no gene assigned.
- ATP + L-Glutamate + 10-Formyl-THF-L-glutamate => ADP + Phosphate + H+ + 10-Formyl-THF-polyglutamate in the cytosol. 10-Formyltetrahydrofolyl L-glutamate:L-glutamate gamma-ligase (EC 6.3.2.17), no gene assigned.
- 2-Oxoglutarate + 4-Hydroxy-L-glutamate <=> L-Glutamate + 4-Hydroxy-2-oxoglutarate in the cytosol. 4-Hydroxy-L-glutamate:2-oxoglutarate aminotransferase (EC 2.6.1.23, 2.6.1.1), no gene assigned.
- 2 L-Glutamate + Oxidizedferredoxin <=> 2-Oxoglutarate + L-Glutamine + 2 H+ + Reducedferredoxin in the cytosol. L-Glutamate:ferredoxin oxidoreductase (transaminating) (EC 1.4.7.1), no gene assigned.
- NADPH + CO2 + 2-Oxoglutarate => NADP + 2 H+ + Oxalosuccinate in the cytosol. Oxalosuccinate:NADP+ oxidoreductase (decarboxylating) (EC 1.1.1.42), no gene assigned.
- NADH + 2-Oxoglutarate + H+ => NAD + 2-Hydroxyglutarate in the cytosol. rxn11732 (EC 1.1.1.95), no gene assigned.
- 2-Oxoglutarate + D-Lysine <=> L-Glutamate + 2-Oxo-6-aminocaproate in the cytosol. D-Lysine:2-oxoglutarate aminotransferase (EC 2.6.1.21), no gene assigned.
- NADP + H+ + Reducedferredoxin <=> NADPH + Oxidizedferredoxin in the cytosol. Ferredoxin:NADP+ oxidoreductase (EC 1.18.1.2), no gene assigned.
- 2 Oxidizedferredoxin + H2 => 2 H+ + 2 Reducedferredoxin in the cytosol. Reduced ferredoxin:H+ oxidoreductase (EC 1.12.7.2), no gene assigned.
- CoA + 2-Oxobutyrate + Oxidizedferredoxin <=> CO2 + H+ + Propionyl-CoA + Reducedferredoxin in the cytosol. 2-oxobutanoate:ferredoxin 2-oxidoreductase (CoA-propionylating) (EC 1.2.7.1, 1.2.7.2), no gene assigned.
- CO2 + H+ + S-2-(Indol-3-yl)acetyl-CoA + Reducedferredoxin => CoA + Indolepyruvate + Oxidizedferredoxin in the cytosol. 3-(indol-3-yl)pyruvate:ferredoxin oxidoreductase (EC 1.2.7.8), no gene assigned.
- NADH + Oxidizedferredoxin => NAD + H+ + Reducedferredoxin in the cytosol. Ferredoxin:NAD oxidoreductase (EC 1.18.1.3), no gene assigned.
- H2O + Selenocystathionine <=> NH3 + 2-Oxobutyrate + Selenocysteine in the cytosol. Selenocystathionine Lysteine-lyase (deaminating) (EC 4.4.1.1), no gene assigned.
- 2-Oxobutyrate + 2-Hydroxyethyl-ThPP => TPP + 2-Aceto-2-hydroxybutanoate in the cytosol. (S)-2-Aceto-2-hydroxybutanoate pyruvate-lyase (carboxylating) (EC 2.2.1.6), no gene assigned.
- TPP + D-Xylulose5-phosphate <=> Glyceraldehyde3-phosphate + 2-(1,2-Dihydroxyethyl)-TPP in the cytosol. D-xylulose-5-phosphate:thiamin diphosphate (EC 2.2.1.1, 2.2.1.3), no gene assigned.
- TPP + Sedoheptulose7-phosphate <=> ribose-5-phosphate + 2-(1,2-Dihydroxyethyl)-TPP in the cytosol. D-Sedoheptulose-7-phosphate:thiamin diphosphate (EC 2.2.1.1), no gene assigned.
- H2O + Selenocystathionine => L-Serine + Selenohomocysteine in the cytosol. L-Serine hydro-lyase (adding homocysteine) (EC 4.2.1.22), no gene assigned.
- L-Serine + Homocysteine => H2O + Cystathionine in the cytosol. L-Serine hydro-lyase (adding homocysteine) (EC 4.2.1.22), no gene assigned.
- Succinate + Cystathionine <=> L-Cysteine + O-Succinyl-L-homoserine in the cytosol. O-Succinyl-L-homoserine succinate-lyase (adding cysteine) (EC 2.5.1.48, 4.2.99.9), no gene assigned.
- Glycine + H+ + L-Cysteine + D-Xylulose5-phosphate + O-Acetyl-L-homoserine => 3 H2O + CO2 + NH3 + Pyruvate + Acetate + GABA + 4-Methyl-5--2-phosphoethyl-thiazole in the cytosol. thiazole phosphate synthesis (xylulose 5-phosphate), yeast-specific, no gene assigned.
- Pyruvate + H+ + Protein N-pros-phosphohistidine => Phosphoenolpyruvate + Protein histidine in the cytosol. Phosphoenolpyruvate:protein-L-histidine N-pros-phosphotransferase (EC 2.7.3.9), no gene assigned.
- Phosphoenolpyruvate + CDP => Pyruvate + CTP in the cytosol. CTP:pyruvate O2-phosphotransferase (EC 2.7.1.40), no gene assigned.
- CoA + Pyruvate + FMN + H+ => CO2 + Acetyl-CoA + FMNH2 in the cytosol. PDH2 (EC 1.2.7.1), no gene assigned.
- 5-10-Methylenetetrahydrofolate + dUMP + FMNH2 <=> FMN + Tetrahydrofolate + dTMP in the cytosol. TMDSf (EC 2.1.1.45), no gene assigned.
- NAD + Tetrahydrofolate => NADH + 3 H+ + Folate in the cytosol. 5,6,7,8-Tetrahydrofolate:NAD+ oxidoreductase (EC 1.5.1.3), no gene assigned.
- NADP + Tetrahydrofolate => NADPH + 3 H+ + Folate in the cytosol. 5,6,7,8-Tetrahydrofolate:NADP+ oxidoreductase (EC 1.5.1.3), no gene assigned.
- Tetrahydrofolate + S-aminomethyldihydrolipoamide <=> NH3 + 5-10-Methylenetetrahydrofolate + Dihydrolipoamide in the cytosol. glycine-cleavage system (lipoamide) irreversible, mitochondrial (EC 2.1.2.10), no gene assigned.
- 5-10-Methylenetetrahydrofolate + FADH2 <=> FAD + 5-Methyltetrahydrofolate in the cytosol. 5-Methyltetrahyfrofolate:(acceptor) oxidoreductase (EC 1.5.1.20, 1.7.99.5), no gene assigned.
- NAD + Dihydrolipoamide <=> NADH + H+ + Lipoamide in the cytosol. Dihydrolipoamide:NAD+ oxidoreductase (EC 1.8.1.4), no gene assigned.
- Glycine + H+ + Lipoamide <=> CO2 + S-aminomethyldihydrolipoamide in the cytosol. glycine-cleavage complex (lipoamide), mitochondrial (EC 1.4.4.2), no gene assigned.
- 4-oxalcitromalate <=> Pyruvate + Oxaloacetate in the cytosol. 4-oxalcitromalate aldolase (EC 4.1.3.17), no gene assigned.
- Pyruvate + dCTP <=> Phosphoenolpyruvate + dCDP in the cytosol. rxn90004 (EC 2.7.1.40), no gene assigned.
- UDP + Phosphoenolpyruvate => Pyruvate + UTP in the cytosol. UTP:pyruvate O2-phosphotransferase (EC 2.7.1.40), no gene assigned.
- Pyruvate + TTP <=> Phosphoenolpyruvate + dTDP in the cytosol. rxn90005 (EC 2.7.1.40), no gene assigned.
- Phosphoenolpyruvate + IDP => Pyruvate + ITP in the cytosol. ITP:pyruvate O2-phosphotransferase (EC 2.7.1.40), no gene assigned.
- ITP + D-fructose-6-phosphate => IDP + D-fructose-1,6-bisphosphate in the cytosol. ITP:D-fructose-6-phosphate 1-phosphotransferase (EC 2.7.1.11), no gene assigned.
- AMP + ITP <=> ADP + IDP in the cytosol. adentylate kinase (ITP) (EC 2.7.4.3), no gene assigned.
- ITP + Sedoheptulose7-phosphate => IDP + Sedoheptulose 1,7-bisphosphate in the cytosol. ITP:Sedoheptulose 7-phosphate 1-phosphotransferase (EC 2.7.1.11), no gene assigned.
- H2O + Phosphoenolpyruvate + N-Acyl-D-mannosamine 6-phosphate => Phosphate + H+ + N-Acylneuraminate 9-phosphate in the cytosol. N-Acylneuraminate 9-phosphate pyruvate-lyase (EC 2.5.1.57), no gene assigned.
- UTP + D-fructose-6-phosphate => UDP + D-fructose-1,6-bisphosphate in the cytosol. UTP:D-fructose-6-phosphate 1-phosphotransferase (EC 2.7.1.11), no gene assigned.
- UTP + Sedoheptulose7-phosphate => UDP + Sedoheptulose 1,7-bisphosphate in the cytosol. UTP:Sedoheptulose 7-phosphate 1-phosphotransferase (EC 2.7.1.11), no gene assigned.
- UTP + N-Acetyl-D-glucosamine1-phosphate <=> PPi + UDP-N-acetyl-D-galactosamine in the cytosol. UDP-N-acetylglucosamine diphosphorylase (EC 2.7.7.23), no gene assigned.
- H2O + UDP-N-acetyl-D-galactosamine => UMP + N-Acetyl-D-galactosamine 1-phosphate in the cytosol. UDP-N-acetyl-D-galactosamine pyrophosphohydrolase (periplasm) (EC 3.6.1.45), no gene assigned.
- Undecaprenylphosphate + UDP-N-acetylmuramoyl-L-alanyl-D-glutamyl-L-lysyl-D-alanyl-D-alanine <=> UMP + N-acetylmuramoyl-L-alanyl-D-glutamyl-L-lysyl-D-alanyl-D-alanine-diphosphoundecaprenol in the cytosol. UDPMurAc(oyl-L-Ala-D-gamma-Glu-L-Lys-D-Ala-D-Ala):undecaprenyl- (EC 2.7.8.13), no gene assigned.
- UDP-N-acetylglucosamine + N-acetylmuramoyl-L-alanyl-D-glutamyl-L-lysyl-D-alanyl-D-alanine-diphosphoundecaprenol <=> UDP + Undecaprenyl-diphospho-N-acetylmuramoyl-(N-acetylglucosamine)-L-alanyl-D-glutamyl-L-lysyl-D-alanyl-D-alanine in the cytosol. UDP-N-acetylglucosamine-N-acetylmuramyl-(pentapeptide)pyrophosphoryl-undecaprenol N-acetylglucosamine transferase (EC 2.4.1.227), no gene assigned.
- ATP + NH3 + Undecaprenyl-diphospho-N-acetylmuramoyl-(N-acetylglucosamine)-L-alanyl-D-glutamyl-L-lysyl-D-alanyl-D-alanine => ADP + Phosphate + H+ + Undecaprenyl-diphospho-N-acetylmuramoyl-(N-acetylglucosamine)-L-alanyl-D-glutaminyl-L-lysyl-D-alanyl-D-alanine in the cytosol. Undecaprenyl-diphospho-N-acetylmuramoyl-(N-acetylglucosamine)- (EC 6.3.1.2), no gene assigned.
- H2O + N-Acetyl-D-galactosamine 1-phosphate => Phosphate + H+ + N-Acetyl-D-chondrosamine in the cytosol. N-acetyl-D-galactosamine 1-phosphatase (periplasm) (EC 3.1.3.10), no gene assigned.
- NADH + NH3 + Oxaloacetate + H+ => H2O + NAD + L-Aspartate in the cytosol. L-aspartate:NAD+ oxidoreductase (deaminating) (EC 1.4.1.21), no gene assigned.
- NADPH + NH3 + Oxaloacetate + H+ => H2O + NADP + L-Aspartate in the cytosol. L-aspartate:NADP+ oxidoreductase (deaminating) (EC 1.4.1.21), no gene assigned.
- CTP + D-fructose-6-phosphate => CDP + D-fructose-1,6-bisphosphate in the cytosol. CTP:D-fructose-6-phosphate 1-phosphotransferase (EC 2.7.1.11), no gene assigned.
- CTP + Sedoheptulose7-phosphate => CDP + Sedoheptulose 1,7-bisphosphate in the cytosol. CTP:Sedoheptulose 7-phosphate 1-phosphotransferase (EC 2.7.1.11), no gene assigned.
- CTP + N-Acylneuraminate => PPi + CMP-N-acylneuraminate in the cytosol. CTP:N-acylneuraminate cytidylyltransferase (EC 2.7.7.43), no gene assigned.
- CTP + 1,2-didodecanoyl-sn-glycerol 3-phosphate <=> PPi + CDP-1,2-didodecanoylglycerol in the cytosol. CDP-diacylglycerol synthetase (n-C12:0) (EC 2.7.7.41), no gene assigned.
- Glycerol-3-phosphate + CDP-1,2-didodecanoylglycerol <=> CMP + Phosphatidylglycerophosphate didodecanoyl in the cytosol. Phosphatidylglycerol synthase (n-C12:0) (EC 2.7.8.5), no gene assigned.
- L-Serine + CDP-1,2-didodecanoylglycerol => CMP + H+ + phosphatidylserine didodecanoyl in the cytosol. Phosphatidylserine syntase (n-C12:0) (EC 2.7.8.8), no gene assigned.
- 2 H+ + phosphatidylserine didodecanoyl <=> CO2 + phosphatidylethanolamine didodecanoyl in the cytosol. Phosphatidylserine decarboxylase (n-C12:0) (EC 4.1.1.65), no gene assigned.
- H2O + phosphatidylethanolamine didodecanoyl => H+ + ddca + 2-Acyl-sn-glycero-3-phosphoethanolamine dodecanoyl in the cytosol. Phospholipase A1 (phosphatidylethanolamine, n-C12:0) (periplasm) (EC 3.1.1.32), no gene assigned.
- ATP + CoA + H+ + ddca => PPi + AMP + Lauroyl-CoA in the cytosol. fatty-acid-CoA ligase (dodecanoate transport via vectoral Co-A coupling) (EC 6.2.1.3), no gene assigned.
- H2O + 2-Acyl-sn-glycero-3-phosphoethanolamine dodecanoyl => H+ + Glycerophosphoethanolamine + ddca in the cytosol. Lysophospholipase L2 (2-acylglycerophosphoethanolamine, n-C12:0) (EC 3.1.1.5), no gene assigned.
- H2O + phosphatidylethanolamine didodecanoyl => H+ + ddca + 1-Acyl-sn-glycero-3-phosphoethanolamine dodecanoyl in the cytosol. Phospholipase A2 (phosphatidylethanolamine, n-C12:0) (periplasm) (EC 3.1.1.4), no gene assigned.
- H2O + 1-Acyl-sn-glycero-3-phosphoethanolamine dodecanoyl => H+ + Glycerophosphoethanolamine + ddca in the cytosol. Lysophospholipase L1 (2-acylglycerophosphoethanolamine, n-C12:0) (periplasm) (EC 3.1.1.5), no gene assigned.
- CTP + 1,2-ditetradecanoyl-sn-glycerol 3-phosphate <=> PPi + CDP-1,2-ditetradecanoylglycerol in the cytosol. CDP-diacylglycerol synthetase (n-C14:0) (EC 2.7.7.41), no gene assigned.
- Glycerol-3-phosphate + CDP-1,2-ditetradecanoylglycerol <=> CMP + Phosphatidylglycerophosphate ditetradecanoyl in the cytosol. Phosphatidylglycerol synthase (n-C14:0) (EC 2.7.8.5), no gene assigned.
- L-Serine + CDP-1,2-ditetradecanoylglycerol => CMP + H+ + phosphatidylserine ditetradecanoyl in the cytosol. Phosphatidylserine syntase (n-C14:0) (EC 2.7.8.8), no gene assigned.
- 2 H+ + phosphatidylserine ditetradecanoyl <=> CO2 + phosphatidylethanolamine ditetradecanoyl in the cytosol. Phosphatidylserine decarboxylase (n-C14:0) (EC 4.1.1.65), no gene assigned.
- H2O + phosphatidylethanolamine ditetradecanoyl => H+ + Myristic acid + 2-Acyl-sn-glycero-3-phosphoethanolamine tetradecanoyl in the cytosol. Phospholipase A1 (phosphatidylethanolamine, n-C14:0) (periplasm) (EC 3.1.1.32), no gene assigned.
- H2O + 2-Acyl-sn-glycero-3-phosphoethanolamine tetradecanoyl => H+ + Glycerophosphoethanolamine + Myristic acid in the cytosol. Lysophospholipase L2 (2-acylglycerophosphoethanolamine, n-C14:0) (EC 3.1.1.5), no gene assigned.
- H2O + phosphatidylethanolamine ditetradecanoyl => H+ + Myristic acid + 1-Acyl-sn-glycero-3-phosphoethanolamine tetradecanoyl in the cytosol. Phospholipase A2 (phosphatidylethanolamine, n-C14:0) (periplasm) (EC 3.1.1.4), no gene assigned.
- H2O + 1-Acyl-sn-glycero-3-phosphoethanolamine tetradecanoyl => H+ + Glycerophosphoethanolamine + Myristic acid in the cytosol. Lysophospholipase L1 (2-acylglycerophosphoethanolamine, n-C14:0) (periplasm) (EC 3.1.1.5), no gene assigned.
- CTP + 1,2-ditetradec-7-enoyl-sn-glycerol 3-phosphate <=> PPi + CDP-1,2-ditetradec-7-enoylglycerol in the cytosol. CDP-diacylglycerol synthetase (n-C14:1) (EC 2.7.7.41), no gene assigned.
- Glycerol-3-phosphate + CDP-1,2-ditetradec-7-enoylglycerol <=> CMP + Phosphatidylglycerophosphate ditetradec-7-enoyl in the cytosol. Phosphatidylglycerol synthase (n-C14:1) (EC 2.7.8.5), no gene assigned.
- L-Serine + CDP-1,2-ditetradec-7-enoylglycerol => CMP + H+ + phosphatidylserine ditetradec-7-enoyl in the cytosol. Phosphatidylserine syntase (n-C14:1) (EC 2.7.8.8), no gene assigned.
- 2 H+ + phosphatidylserine ditetradec-7-enoyl <=> CO2 + phosphatidylethanolamine ditetradec-7-enoyl in the cytosol. Phosphatidylserine decarboxylase (n-C14:1) (EC 4.1.1.65), no gene assigned.
- H2O + phosphatidylethanolamine ditetradec-7-enoyl => H+ + tetradecenoate + 2-Acyl-sn-glycero-3-phosphoethanolamine tetradec-7-enoyl in the cytosol. Phospholipase A1 (phosphatidylethanolamine, n-C14:1) (periplasm) (EC 3.1.1.32), no gene assigned.
- ATP + CoA + H+ + tetradecenoate => PPi + AMP + Tetradecenoyl-CoA in the cytosol. fatty-acid-CoA ligase (tetradecenoate transport via vectoral Co-A coupling) (EC 6.2.1.3), no gene assigned.
- H2O + 2-Acyl-sn-glycero-3-phosphoethanolamine tetradec-7-enoyl => H+ + Glycerophosphoethanolamine + tetradecenoate in the cytosol. Lysophospholipase L2 (2-acylglycerophosphoethanolamine, n-C14:1) (EC 3.1.1.5), no gene assigned.
- H2O + phosphatidylethanolamine ditetradec-7-enoyl => H+ + tetradecenoate + 1-Acyl-sn-glycero-3-phosphoethanolamine tetradec-7-enoyl in the cytosol. Phospholipase A2 (phosphatidylethanolamine, n-C14:1) (periplasm) (EC 3.1.1.4), no gene assigned.
- H2O + 1-Acyl-sn-glycero-3-phosphoethanolamine tetradec-7-enoyl => H+ + Glycerophosphoethanolamine + tetradecenoate in the cytosol. Lysophospholipase L1 (2-acylglycerophosphoethanolamine, n-C14:1) (periplasm) (EC 3.1.1.5), no gene assigned.
- CTP + 1,2-dihexadecanoyl-sn-glycerol 3-phosphate <=> PPi + CDP-1,2-dihexadecanoylglycerol in the cytosol. CDP-diacylglycerol synthetase (n-C16:0) (EC 2.7.7.41), no gene assigned.
- Glycerol-3-phosphate + CDP-1,2-dihexadecanoylglycerol => CMP + Phosphatidylglycerophosphate dihexadecanoyl in the cytosol. Phosphatidylglycerol synthase (n-C16:0) (EC 2.7.8.5), no gene assigned.
- L-Serine + CDP-1,2-dihexadecanoylglycerol => CMP + H+ + phosphatidylserine dihexadecanoyl in the cytosol. Phosphatidylserine syntase (n-C16:0) (EC 2.7.8.8), no gene assigned.
- 2 H+ + phosphatidylserine dihexadecanoyl <=> CO2 + phosphatidylethanolamine dihexadecanoyl in the cytosol. Phosphatidylserine decarboxylase (n-C16:0) (EC 4.1.1.65), no gene assigned.
- H2O + phosphatidylethanolamine dihexadecanoyl => H+ + Palmitate + 2-Acyl-sn-glycero-3-phosphoethanolamine (n-C16:0) in the cytosol. Phospholipase A1 (phosphatidylethanolamine, n-C16:0) (periplasm) (EC 3.1.1.32), no gene assigned.
- H2O + 2-Acyl-sn-glycero-3-phosphoethanolamine (n-C16:0) => H+ + Palmitate + Glycerophosphoethanolamine in the cytosol. Lysophospholipase L2 (2-acylglycerophosphoethanolamine, n-C16:0) (EC 3.1.1.5), no gene assigned.
- H2O + phosphatidylethanolamine dihexadecanoyl => H+ + Palmitate + 1-Acyl-sn-glycero-3-phosphoethanolamine hexadecanoyl in the cytosol. Phospholipase A2 (phosphatidylethanolamine, n-C16:0) (periplasm) (EC 3.1.1.4), no gene assigned.
- H2O + 1-Acyl-sn-glycero-3-phosphoethanolamine hexadecanoyl => H+ + Palmitate + Glycerophosphoethanolamine in the cytosol. Lysophospholipase L1 (2-acylglycerophosphoethanolamine, n-C16:0) (periplasm) (EC 3.1.1.5), no gene assigned.
- CTP + 1,2-dihexadec-9-enoyl-sn-glycerol 3-phosphate <=> PPi + CDP-1,2-dihexadec-9-enoylglycerol in the cytosol. CDP-diacylglycerol synthetase (n-C16:1) (EC 2.7.7.41), no gene assigned.
- Glycerol-3-phosphate + CDP-1,2-dihexadec-9-enoylglycerol <=> CMP + Phosphatidylglycerophosphate dihexadec-9-enoyl in the cytosol. Phosphatidylglycerol synthase (n-C16:1) (EC 2.7.8.5), no gene assigned.
- L-Serine + CDP-1,2-dihexadec-9-enoylglycerol => CMP + H+ + phosphatidylserine dihexadec-9-enoyl in the cytosol. Phosphatidylserine syntase (n-C16:1) (EC 2.7.8.8), no gene assigned.
- 2 H+ + phosphatidylserine dihexadec-9-enoyl <=> CO2 + phosphatidylethanolamine dihexadec-9enoyl in the cytosol. Phosphatidylserine decarboxylase (n-C16:1) (EC 4.1.1.65), no gene assigned.
- 2 S-Adenosyl-L-methionine + phosphatidylethanolamine dihexadec-9enoyl => 2 S-Adenosyl-homocysteine + 3 H+ + cyclopropane phosphatidylethanolamine dihexadec-9,10-cyclo-anoyl in the cytosol. cyclopropane fatty acid synthase (Phosphatidylethanolamine, n-C16:0) (EC 2.1.1.79), no gene assigned.
- H2O + phosphatidylethanolamine dihexadec-9enoyl => H+ + hexadecenoate + 2-Acyl-sn-glycero-3-phosphoethanolamine hexadec-9-enoyl in the cytosol. Phospholipase A1 (phosphatidylethanolamine, n-C16:1) (periplasm) (EC 3.1.1.32), no gene assigned.
- ATP + CoA + H+ + hexadecenoate => PPi + AMP + Hexadecenoyl-CoA in the cytosol. fatty-acid-CoA ligase (hexadecenoate transport via vectoral Co-A coupling) (EC 6.2.1.3), no gene assigned.
- H2O + 2-Acyl-sn-glycero-3-phosphoethanolamine hexadec-9-enoyl => H+ + Glycerophosphoethanolamine + hexadecenoate in the cytosol. Lysophospholipase L2 (2-acylglycerophosphoethanolamine, n-C16:1) (EC 3.1.1.5), no gene assigned.
- H2O + phosphatidylethanolamine dihexadec-9enoyl => H+ + hexadecenoate + 1-Acyl-sn-glycero-3-phosphoethanolamine hexadec-9-enoyl in the cytosol. Phospholipase A2 (phosphatidylethanolamine, n-C16:1) (periplasm) (EC 3.1.1.4), no gene assigned.
- H2O + 1-Acyl-sn-glycero-3-phosphoethanolamine hexadec-9-enoyl => H+ + Glycerophosphoethanolamine + hexadecenoate in the cytosol. Lysophospholipase L1 (2-acylglycerophosphoethanolamine, n-C16:1) (periplasm) (EC 3.1.1.5), no gene assigned.
- CTP + 1,2-dioctadecanoyl-sn-glycerol 3-phosphate <=> PPi + CDP-1,2-dioctadecanoylglycerol in the cytosol. CDP-diacylglycerol synthetase (n-C18:0) (EC 2.7.7.41), no gene assigned.
- Glycerol-3-phosphate + CDP-1,2-dioctadecanoylglycerol <=> CMP + Phosphatidylglycerophosphate dioctadecanoyl in the cytosol. Phosphatidylglycerol synthase (n-C18:0) (EC 2.7.8.5), no gene assigned.
- L-Serine + CDP-1,2-dioctadecanoylglycerol => CMP + H+ + phosphatidylserine dioctadecanoyl in the cytosol. Phosphatidylserine syntase (n-C18:0) (EC 2.7.8.8), no gene assigned.
- 2 H+ + phosphatidylserine dioctadecanoyl <=> CO2 + phosphatidylethanolamine dioctadecanoyl in the cytosol. Phosphatidylserine decarboxylase (n-C18:0) (EC 4.1.1.65), no gene assigned.
- H2O + phosphatidylethanolamine dioctadecanoyl => H+ + ocdca + 2-Acyl-sn-glycero-3-phosphoethanolamine (n-C18:0) in the cytosol. Phospholipase A1 (phosphatidylethanolamine, n-C18:0) (periplasm) (EC 3.1.1.32), no gene assigned.
- ATP + CoA + H+ + ocdca => PPi + AMP + strcoa in the cytosol. fatty-acid-CoA ligase (octadecanoate transport via vectoral Co-A coupling) (EC 6.2.1.3), no gene assigned.
- Glycerol-3-phosphate + 0.1 Palmitoyl-CoA + 0.03 strcoa + 0.03 Myristoyl-CoA + 0.07 fa11coa + 0.17 fa12coa + 0.01 fa1coa + 0.2 fa3coa + 0.34 fa4coa + 0.05 fa6coa <=> CoA + 0.01 1ag3p_BS in the cytosol. G3POA_BS (EC 2.3.1.15), no gene assigned.
- Glycerol-3-phosphate + 0.1 Palmitoyl-CoA + 0.03 strcoa + 0.03 Myristoyl-CoA + 0.07 Iso-C17:0 CoA + 0.17 Anteiso-C17:0 CoA + 0.01 Iso-C14:0 CoA + 0.2 Iso-C15:0 CoA + 0.34 Anteiso-C15:0 CoA + 0.05 Iso-C16:0 CoA <=> CoA + 0.01 1ag3p_BS in the cytosol. glycerol-3-phosphate O-acyltransferase (EC 2.3.1.15), no gene assigned.
- strcoa + 1-octadecanoyl-sn-glycerol 3-phosphate => CoA + 1,2-dioctadecanoyl-sn-glycerol 3-phosphate in the cytosol. stearoyl-1-acylglycerol-3-phosphate O-acyltransferase (EC 2.3.1.51), no gene assigned.
- H2O + 1,2-dioctadecanoyl-sn-glycerol 3-phosphate => H+ + ocdca + 2-octadecanoyl-sn-glycerol 3-phosphate in the cytosol. Phospholipase A1 (phosphatidate, n-C18:0) (periplasm) (EC 3.1.1.32), no gene assigned.
- H2O + phosphatidylethanolamine dioctadecanoyl <=> 3 H+ + ocdca + L-2-Lysophosphatidylethanolamine in the cytosol. Phospholipase A2 (phosphatidylethanolamine, n-C18:0) (periplasm) (EC 3.1.1.4), no gene assigned.
- H2O + H+ + L-2-Lysophosphatidylethanolamine => Glycerophosphoethanolamine + ocdca in the cytosol. Lysophospholipase L1 (2-acylglycerophosphoethanolamine, n-C18:0) (periplasm) (EC 3.1.1.5), no gene assigned.
- H2O + L-2-Lysophosphatidylethanolamine => H+ + Glycerophosphoethanolamine + octadecenoate in the cytosol. Lysophospholipase L1 (2-acylglycerophosphoethanolamine, n-C18:1) (periplasm) (EC 3.1.1.5), no gene assigned.
- ATP + CoA + H+ + octadecenoate => PPi + AMP + Octadecenoyl-CoA in the cytosol. fatty-acid-CoA ligase (octadecenoate transport via vectoral Co-A coupling) (EC 6.2.1.3), no gene assigned.
- H2O + 2-octadecanoyl-sn-glycerol 3-phosphate => H+ + Glycerol-3-phosphate + ocdca in the cytosol. Lysophospholipase L2 (2-acylglycerophosphotidate, n-C18:0) (EC 3.1.1.5), no gene assigned.
- Glycerol-3-phosphate + Dodecanoyl-ACP => ACP + 1-dodecanoyl-sn-glycerol 3-phosphate in the cytosol. glycerol-3-phosphate acyltransferase (C12:0) (EC 2.3.1.15), no gene assigned.
- CoA + Myristoyl-ACP <=> Myristoyl-CoA + ACP in the cytosol. tetradecanoyl-ACP:[acyl-carrier-protein] transferase (EC 2.3.1.1), no gene assigned.
- Glycerol-3-phosphate + Myristoyl-CoA => CoA + 1-tetradecanoyl-sn-glycerol 3-phosphate in the cytosol. myristoyl-glycerol-3-phosphate O-acyltransferase (EC 2.3.1.15), no gene assigned.
- Myristoyl-ACP + 1-tetradecanoyl-sn-glycerol 3-phosphate => ACP + 1,2-ditetradecanoyl-sn-glycerol 3-phosphate in the cytosol. 1-tetradecanoyl-sn-glycerol 3-phosphate O-acyltransferase (n-C14:0) (EC 2.3.1.51), no gene assigned.
- Tetradecenoyl-ACP + 1-tetradec-7-enoyl-sn-glycerol 3-phosphate <=> ACP + 1,2-ditetradec-7-enoyl-sn-glycerol 3-phosphate in the cytosol. 1-tetradec-7-enoyl-sn-glycerol 3-phosphate O-acyltransferase (n-C14:1) (EC 2.3.1.51), no gene assigned.
- Octadecenoyl-ACP + 1-octadec-11-enoyl-sn-glycerol 3-phosphate <=> ACP + 1,2-dioctadec-11-enoyl-sn-glycerol 3-phosphate in the cytosol. 1-octadec-7-enoyl-sn-glycerol 3-phosphate O-acyltransferase (n-C18:1) (EC 2.3.1.51), no gene assigned.
- Glycerol-3-phosphate + Tetradecenoyl-ACP <=> ACP + 1-tetradec-7-enoyl-sn-glycerol 3-phosphate in the cytosol. glycerol-3-phosphate acyltransferase (C14:1) (EC 2.3.1.15), no gene assigned.
- Glycerol-3-phosphate + Octadecenoyl-ACP <=> ACP + 1-octadec-11-enoyl-sn-glycerol 3-phosphate in the cytosol. glycerol-3-phosphate acyltransferase (C18:1) (EC 2.3.1.15), no gene assigned.
- H2O + 1-octadec-11-enoyl-sn-glycerol 3-phosphate => H+ + Glycerol-3-phosphate + octadecenoate in the cytosol. Lysophospholipase L1 (2-acylglycerophosphotidate, n-C18:1) (periplasm) (EC 3.1.1.5), no gene assigned.
- Glycerol-3-phosphate + Myristoyl-ACP => ACP + 1-tetradecanoyl-sn-glycerol 3-phosphate in the cytosol. glycerol-3-phosphate acyltransferase (C14:0) (EC 2.3.1.15), no gene assigned.
- H2O + 1-tetradecanoyl-sn-glycerol 3-phosphate => H+ + Glycerol-3-phosphate + Myristic acid in the cytosol. Lysophospholipase L1 (2-acylglycerophosphotidate, n-C14:0) (periplasm) (EC 3.1.1.5), no gene assigned.
- Glycerol-3-phosphate + Palmitoyl-ACP => ACP + 1-hexadecanoyl-sn-glycerol 3-phosphate in the cytosol. glycerol-3-phosphate acyltransferase (C16:0) (EC 2.3.1.15), no gene assigned.
- Palmitoyl-ACP + 1-hexadecanoyl-sn-glycerol 3-phosphate => ACP + 1,2-dihexadecanoyl-sn-glycerol 3-phosphate in the cytosol. 1-hexadecanoyl-sn-glycerol 3-phosphate O-acyltransferase (n-C16:0) (EC 2.3.1.51), no gene assigned.
- H2O + 1,2-dihexadecanoyl-sn-glycerol 3-phosphate => H+ + Palmitate + 2-hexadecanoyl-sn-glycerol 3-phosphate in the cytosol. Phospholipase A1 (phosphatidate, n-C16:0) (periplasm) (EC 3.1.1.32), no gene assigned.
- H2O + 2-hexadecanoyl-sn-glycerol 3-phosphate => H+ + Glycerol-3-phosphate + Palmitate in the cytosol. Lysophospholipase L2 (2-acylglycerophosphotidate, n-C16:0) (EC 3.1.1.5), no gene assigned.
- Glycerol-3-phosphate + Hexadecenoyl-ACP => ACP + 1-hexadec-9-enoyl-sn-glycerol 3-phosphate in the cytosol. glycerol-3-phosphate acyltransferase (C16:1) (EC 2.3.1.15), no gene assigned.
- Hexadecenoyl-ACP + 1-hexadec-9-enoyl-sn-glycerol 3-phosphate => ACP + 1,2-dihexadec-9-enoyl-sn-glycerol 3-phosphate in the cytosol. 1-hexadec-7-enoyl-sn-glycerol 3-phosphate O-acyltransferase (n-C16:1) (EC 2.3.1.51), no gene assigned.
- H2O + 1,2-dihexadec-9-enoyl-sn-glycerol 3-phosphate => H+ + hexadecenoate + 2-hexadec-9-enoyl-sn-glycerol 3-phosphate in the cytosol. Phospholipase A1 (phosphatidate, n-C16:1) (periplasm) (EC 3.1.1.32), no gene assigned.
- H2O + 2-hexadec-9-enoyl-sn-glycerol 3-phosphate => H+ + Glycerol-3-phosphate + hexadecenoate in the cytosol. Lysophospholipase L2 (2-acylglycerophosphotidate, n-C16:1) (EC 3.1.1.5), no gene assigned.
- Glycerol-3-phosphate + Octadecanoyl-ACP => ACP + 1-octadecanoyl-sn-glycerol 3-phosphate in the cytosol. glycerol-3-phosphate acyltransferase (C18:0) (EC 2.3.1.15), no gene assigned.
- Octadecanoyl-ACP + 1-octadecanoyl-sn-glycerol 3-phosphate => ACP + 1,2-dioctadecanoyl-sn-glycerol 3-phosphate in the cytosol. 1-octadecanoyl-sn-glycerol 3-phosphate O-acyltransferase (n-C18:0) (EC 2.3.1.51), no gene assigned.
- H2O + 1,2-dioctadecanoyl-sn-glycerol 3-phosphate => H+ + ocdca + 1-octadecanoyl-sn-glycerol 3-phosphate in the cytosol. Phospholipase A2 (phosphatidate, n-C18:0) (periplasm) (EC 3.1.1.4), no gene assigned.
- H2O + 1-octadecanoyl-sn-glycerol 3-phosphate => H+ + Glycerol-3-phosphate + ocdca in the cytosol. Lysophospholipase L1 (2-acylglycerophosphotidate, n-C18:0) (periplasm) (EC 3.1.1.5), no gene assigned.
- Glycerol-3-phosphate + CDP-1,2-dioctadec-11-enoylglycerol <=> CMP + Phosphatidylglycerophosphate dioctadec-11-enoyl in the cytosol. Phosphatidylglycerol synthase (n-C18:1) (EC 2.7.8.5), no gene assigned.
- Glycerol-3-phosphate + Palmitoyl-CoA => CoA + 1-hexadecanoyl-sn-glycerol 3-phosphate in the cytosol. palmitoyl-glycerol-3-phosphate O-acyltransferase (EC 2.3.1.15), no gene assigned.
- H2O + 1-hexadecanoyl-sn-glycerol 3-phosphate => H+ + Glycerol-3-phosphate + Palmitate in the cytosol. Lysophospholipase L1 (2-acylglycerophosphotidate, n-C16:0) (periplasm) (EC 3.1.1.5), no gene assigned.
- Glycerol-3-phosphate + fa11coa => CoA + 1-isoheptadecanoyl-sn-glycerol 3-phosphate in the cytosol. isoheptadecanoyl-glycerol-3-phosphate O-acyltransferase (EC 2.3.1.15), no gene assigned.
- fa11coa + 1-isoheptadecanoyl-sn-glycerol 3-phosphate => CoA + 1,2-diisoheptadecanoyl-sn-glycerol 3-phosphate in the cytosol. isoheptadecanoyl-1-acylglycerol-3-phosphate O-acyltransferase (EC 2.3.1.51), no gene assigned.
- CTP + 1,2-diisoheptadecanoyl-sn-glycerol 3-phosphate <=> PPi + CDP-1,2-diisoheptadecanoylglycerol in the cytosol. isoheptadecanoyl-phosphatidate cytidylyltransferase (EC 2.7.7.41), no gene assigned.
- L-Serine + CDP-1,2-diisoheptadecanoylglycerol => CMP + H+ + Diisoheptadecanoylphosphatidylserine in the cytosol. isoheptadecanoyl-CDPdiacylglycerol-serine O-phosphatidyltransferase (EC 2.7.8.8), no gene assigned.
- Glycerol-3-phosphate + CDP-1,2-diisoheptadecanoylglycerol => CMP + Diisoheptadecanoylphosphatidylglycerophosphate in the cytosol. isoheptadecanoyl-CDPdiacylglycerol:sn-glycerol-3-phosphate 3-phosphatidyltransferase (EC 2.7.8.5), no gene assigned.
- Glycerol-3-phosphate + fa12coa => CoA + 1-anteisoheptadecanoyl-sn-glycerol 3-phosphate in the cytosol. anteisoheptadecanoyl-glycerol-3-phosphate O-acyltransferase (EC 2.3.1.15), no gene assigned.
- fa12coa + 1-anteisoheptadecanoyl-sn-glycerol 3-phosphate => CoA + 1,2-dianteisoheptadecanoyl-sn-glycerol 3-phosphate in the cytosol. anteisoheptadecanoyl-1-acylglycerol-3-phosphate O-acyltransferase (EC 2.3.1.51), no gene assigned.
- CTP + 1,2-dianteisoheptadecanoyl-sn-glycerol 3-phosphate <=> PPi + CDP-1,2-dianteisoheptadecanoylglycerol in the cytosol. anteisoheptadecanoyl-phosphatidate cytidylyltransferase (EC 2.7.7.41), no gene assigned.
- L-Serine + CDP-1,2-dianteisoheptadecanoylglycerol => CMP + H+ + Dianteisoheptadecanoylphosphatidylserine in the cytosol. anteisoheptadecanoyl-CDPdiacylglycerol-serine O-phosphatidyltransferase (EC 2.7.8.8), no gene assigned.
- Glycerol-3-phosphate + CDP-1,2-dianteisoheptadecanoylglycerol => CMP + Dianteisoheptadecanoylphosphatidylglycerophosphate in the cytosol. anteisoheptadecanoyl-CDPdiacylglycerol:sn-glycerol-3-phosphate 3-phosphatidyltransferase (EC 2.7.8.5), no gene assigned.
- Glycerol-3-phosphate + fa1coa => CoA + 1-isotetradecanoyl-sn-glycerol 3-phosphate in the cytosol. isotetradecanoyl-glycerol-3-phosphate O-acyltransferase (EC 2.3.1.15), no gene assigned.
- fa1coa + 1-isotetradecanoyl-sn-glycerol 3-phosphate => CoA + 1,2-diisotetradecanoyl-sn-glycerol 3-phosphate in the cytosol. isotetradecanoyl-1-acylglycerol-3-phosphate O-acyltransferase (EC 2.3.1.51), no gene assigned.